ROS detoxification in Staphylococcus aureus 3957
Subsystem of AGORA2 Staphylococcus aureus 3957, a genome-scale metabolic model of Staphylococcus aureus 3957, version 2.01. It holds 3 reactions and 8 genes.

reaction | equation | compartment | EC | gene rule | PMID
SPODM: Superoxide Dismutase | 2 H+ + 2 superoxide → Hydrogen peroxide + O2 | cytosol | 1.15.1.1 | (G348_RS0103030 or G348_RS0112240) or (G348_RS0112240 or G348_RS0103030) | -
THIORDXi: hydrogen peroxide reductase (thioredoxin) | Hydrogen peroxide + Reduced thioredoxin → 2 H2O + Oxidized thioredoxin | cytosol | 1.11.1.7 | G348_RS0108120 or G348_RS0113970 or G348_RS0106215 or G348_RS0108155 or G348_RS0109385 | -
r0010: Hydrogen-Peroxide:Hydrogen-Peroxide Oxidoreductase Ec:1.11.1.6 | 2 Hydrogen peroxide → 2 H2O + O2 | cytosol | 1.11.1.6 | G348_RS0110770 | -

Genes: G348_RS0103030, G348_RS0112240, G348_RS0108120, G348_RS0113970, G348_RS0106215, G348_RS0108155, G348_RS0109385, G348_RS0110770